Glycolysis/gluconeogenesis in Escherichia coli O104 H4 str 11 02318
Subsystem of AGORA2 Escherichia coli O104 H4 str 11 02318, a genome-scale metabolic model of Escherichia coli O104 H4 str 11 02318, version 2.01. It holds 38 reactions and 70 genes.

1. 6-phospho-beta-glucosidase (6PHBG), EC 3.2.1.86
   H2O + Salicin 6-phosphate -> 2-(Hydroxymethyl)phenol + D-Glucose 6-phosphate  (cytosol)
   Genes: WP_001387034.1 or WP_000643236.1 or BAE66_RS11215 or WP_000078722.1 or BAE66_RS16405 or WP_000110337.1 or BAE66_RS03065 or WP_000012618.1
   MetaNetX MNXR68225

2. alpha-D-Glucose 6-phosphate ketol-isomerase (G6PI), EC 5.3.1.9
   D-Glucose 6-phosphate <-> beta-D-glucose 6-phosphate  (cytosol)
   Genes: WP_000789986.1 or BAE66_RS18080
   MetaNetX MNXR69084

3. beta-D-Glucose 6-phosphate ketol-isomerase (G6PI3), EC 5.3.1.9
   beta-D-glucose 6-phosphate <-> D-Fructose 6-phosphate  (cytosol)
   Genes: BAE66_RS18080 or WP_000789986.1
   MetaNetX MNXR82946

4. Phosphofructokinase (PFK), EC 2.7.1.11
   ATP + D-Fructose 6-phosphate -> ADP + D-Fructose 1,6-bisphosphate + H+  (cytosol)
   Genes: 1240773.3.3498_22.peg or 1240773.3.916_23.peg
   MetaNetX MNXR102507

5. Fructose-Bisphosphate Aldolase (FBA), EC 4.1.2.13
   D-Fructose 1,6-bisphosphate <-> Dihydroxyacetone phosphate + Glyceraldehyde 3-phosphate  (cytosol)
   Genes: 1240773.3.1411_4.peg or 1240773.3.2272_5.peg
   Rhea 14732; KEGG R01068; MetaNetX MNXR99459

6. Triose-Phosphate Isomerase (TPI), EC 5.3.1.1
   Dihydroxyacetone phosphate <-> Glyceraldehyde 3-phosphate  (cytosol)
   Genes: 1240773.3.3501_45.peg
   KEGG R01015; MetaNetX MNXR104918

7. Glyceraldehyde-3-Phosphate Dehydrogenase (GAPD), EC 1.2.1.12, 1.2.1.59
   Glyceraldehyde 3-phosphate + NAD+ + phosphate <-> 3-Phospho-D-glyceroyl phosphate + H+ + NADH  (cytosol)
   Genes: 1240773.3.498_11.peg
   Rhea 10303; KEGG R01061; MetaNetX MNXR100040

8. Acylphosphatase (ACYP), EC 3.6.1.7
   3-Phospho-D-glyceroyl phosphate + H2O -> 3-Phospho-D-glycerate + H+ + phosphate  (cytosol)
   Genes: BAE66_RS25715
   KEGG R01515; MetaNetX MNXR95410

9. Phosphoglycerate Kinase (PGK), EC 2.7.2.3
   3-Phospho-D-glycerate + ATP <-> 3-Phospho-D-glyceroyl phosphate + ADP  (cytosol)
   Genes: 1240773.3.2273_30.peg
   Rhea 14804; KEGG R01512; MetaNetX MNXR102538

10. Diphosphoglyceromutase (DPGM), EC 5.4.2.4
   3-Phospho-D-glyceroyl phosphate <-> 2,3-bisphosphonato-D-glycerate(5-) + H+  (cytosol)
   Genes: BAE66_RS06825
   MetaNetX MNXR97765

11. Phosphoglycerate Mutase (PGM), EC 5.4.2.1, 5.4.2.11, 5.4.2.12
   D-Glycerate 2-phosphate <-> 3-Phospho-D-glycerate  (cytosol)
   Genes: 1240773.3.4078_33.peg or 1240773.3.4859_33.peg
   Rhea 15904; KEGG R01518; MetaNetX MNXR102547

12. Fructose-Bisphosphatase (FBP), EC 3.1.3.11
   D-Fructose 1,6-bisphosphate + H2O -> D-Fructose 6-phosphate + phosphate  (cytosol)
   Genes: 1240773.3.2282_10.peg or 1240773.3.3507_10.peg or 1240773.3.3874_8.peg
   MetaNetX MNXR99465

13. Glucose-6-Phosphate Isomerase (PGI), EC 5.3.1.9
   D-Glucose 6-phosphate <-> D-Fructose 6-phosphate  (cytosol)
   Genes: 1240773.3.3610_27.peg
   MetaNetX MNXR102535

14. phosphoglucomutase (PGMT2), EC 5.4.2.2
   beta D-Glucose 1-phosphate <-> beta-D-glucose 6-phosphate  (cytosol)
   Genes: (WP_000775799.1 or BAE66_RS02120) or (BAE66_RS02120 or WP_000775799.1)
   MetaNetX MNXR6562

15. Phosphoglucomutase (PGMT), EC 5.4.2.2, 5.4.2.5, 5.4.2.8
   D-Glucose 1-phosphate <-> D-Glucose 6-phosphate  (cytosol)
   Genes: (BAE66_RS23895 or WP_000974363.1) or (BAE66_RS02120 or WP_000775799.1)
   KEGG R08639; MetaNetX MNXR102548

16. Salicin 6 phosphate glucohydrolase (6PHBG2), EC 3.2.1.86
   H2O + Salicin 6-phosphate -> 2-(Hydroxymethyl)phenol + beta-D-glucose 6-phosphate  (cytosol)
   Genes: BAE66_RS10160 or (BAE66_RS16405 or WP_000110337.1 or BAE66_RS03065 or WP_000012618.1 or BAE66_RS11215 or WP_000078722.1 or WP_001387034.1 or WP_000643236.1) or (WP_000643236.1 or WP_001387034.1 or BAE66_RS11215 or WP_000078722.1 or WP_000110337.1 or BAE66_RS16405 or WP_000012618.1 or BAE66_RS03065)
   MetaNetX MNXR54928

17. Arbutin 6-phosphate glucohydrolase (AB6PGH), EC 3.2.1.86
   Arbutin 6-phosphate + H2O -> D-Glucose 6-phosphate + Hydroquinone  (cytosol)
   Genes: WP_000012618.1 or BAE66_RS03065 or WP_000110337.1 or BAE66_RS16405 or WP_000643236.1 or WP_001387034.1 or WP_000078722.1 or BAE66_RS11215
   MetaNetX MNXR80352

18. Arbutin 6-phosphate glucohydrolase (AB6PGH2), EC 3.2.1.86
   Arbutin 6-phosphate + H2O -> beta-D-glucose 6-phosphate + Hydroquinone  (cytosol)
   Genes: BAE66_RS10160 or (BAE66_RS03065 or WP_000012618.1 or BAE66_RS16405 or WP_000110337.1 or WP_001387034.1 or WP_000643236.1 or WP_000078722.1 or BAE66_RS11215) or (WP_000012618.1 or BAE66_RS03065 or WP_000110337.1 or BAE66_RS16405 or WP_000643236.1 or WP_001387034.1 or WP_000078722.1 or BAE66_RS11215)
   MetaNetX MNXR79708

19. alpha-D-Hexose 1-phosphate 1,6-phosphomutase (AHPPM)
   alpha-D-Hexose 1-phosphate <-> alpha-D-Hexose 6-phosphate  (cytosol)
   Genes: WP_000775799.1 or BAE66_RS02120

20. alcohol dehydrogenase (ethanol) (ALCD2x), EC 1.1.1.1, 1.1.1.71
   Ethanol + NAD+ <-> Acetaldehyde + H+ + NADH  (cytosol)
   Genes: (WP_000737352.1 or BAE66_RS19605 or BAE66_RS01350 or BAE66_RS15395 or BAE66_RS22180 or BAE66_RS17255 or WP_001386983.1 or WP_000061766.1 or BAE66_RS02770 or BAE66_RS29085) or (BAE66_RS29085 or WP_000061766.1 or BAE66_RS02770 or BAE66_RS22180 or WP_001386983.1 or BAE66_RS17255 or BAE66_RS01350 or BAE66_RS15395 or WP_000737352.1 or BAE66_RS19605)
   Rhea 25293; KEGG R00754; MetaNetX MNXR95725

21. Aldehyde Dehydrogenase (Acetaldehyde, NAD) (ALDD2x), EC 1.2.1.3, 1.2.1.5
   Acetaldehyde + H2O + NAD+ -> Acetate + 2 H+ + NADH  (cytosol)
   Genes: WP_000115944.1 or WP_000183978.1 or WP_001075711.1 or WP_000153502.1
   Rhea 25297; KEGG R00710; MetaNetX MNXR95749

22. Acetyl Coenzyme A Synthetase (ACS), EC 6.2.1.1
   Acetate + ATP + CoA -> Acetyl-CoA + AMP + Diphosphate  (cytosol)
   Genes: WP_000078239.1 or BAE66_RS18325
   Rhea 23179; KEGG R00235; MetaNetX MNXR95413

23. pyruvate dehydrogenase (dihydrolipoamide) reversible (PDHbr), EC 2.3.1.12
   S-Acetyldihydrolipoamide + CoA <-> Acetyl-CoA + dihydrolipoamide  (cytosol)
   Genes: BAE66_RS20995
   MetaNetX MNXR55828

24. pyruvate dehydrogenase (dihydrolipoamide dehydrogenase) (PDHc), EC 1.8.1.4
   dihydrolipoamide + NAD+ -> H+ + lipoamide + NADH  (cytosol)
   Genes: BAE66_RS21000 or BAE66_RS21000 or BAE66_RS22055
   MetaNetX MNXR55548

25. aldehyde dehydrogenase D glyceraldehyde NAD (ALDD8x)
   D-Glyceraldehyde + H2O + NAD+ -> D-glycerate + 2 H+ + NADH  (cytosol)
   Genes: WP_001075711.1 or WP_000153502.1 or WP_000115944.1 or WP_000183978.1

26. 6-phospho-beta-glucosidase (BGLA1), EC 3.2.1.86
   6-Phospho-beta-D-glucosyl-(1,4)-D-glucose + H2O -> D-Glucose 6-phosphate + D-glucose  (cytosol)
   Genes: (WP_000643236.1 or WP_001387034.1 or BAE66_RS11215 or WP_000078722.1 or WP_000110337.1 or BAE66_RS16405 or WP_000012618.1 or BAE66_RS03065) or (WP_000643236.1 or WP_001387034.1 or BAE66_RS11215 or WP_000078722.1 or WP_000110337.1 or BAE66_RS16405 or WP_000012618.1 or BAE66_RS03065)
   MetaNetX MNXR93692

27. aldose 1-epimerase (glucose), reversible (GALM1r), EC 5.1.3.3
   beta D-glucose <-> D-glucose  (cytosol)
   Genes: (BAE66_RS24280 or BAE66_RS17270) or BAE66_RS24295
   MetaNetX MNXR93728

28. Hexokinase (D-Glucose:ATP) (HEX1), EC 2.7.1.1, 2.7.1.2
   ATP + D-glucose -> ADP + D-Glucose 6-phosphate + H+  (cytosol)
   Genes: WP_000170346.1 or BAE66_RS08630
   Rhea 17828; KEGG R00299; MetaNetX MNXR100612

29. Enolase (ENO), EC 4.2.1.11
   D-Glycerate 2-phosphate <-> H2O + Phosphoenolpyruvate  (cytosol)
   Genes: 1240773.3.2106_3.peg
   Rhea 10167; KEGG R00658; MetaNetX MNXR97932

30. Pyruvate Kinase (PYK), EC 2.7.1.40
   ADP + H+ + Phosphoenolpyruvate -> ATP + Pyruvate  (cytosol)
   Genes: 1240773.3.1062_36.peg or 1240773.3.814_36.peg
   Rhea 18160; KEGG R00200; MetaNetX MNXR103371

31. L-Lactate Dehydrogenase (LDH_L), EC 1.1.1.27
   L-lactate + NAD+ <-> H+ + NADH + Pyruvate  (cytosol)
   Genes: BAE66_RS15500 or BAE66_RS15500
   Rhea 23447; KEGG R00703; MetaNetX MNXR101040

32. phosphoenolpyruvate synthase (PPS), EC 2.7.9.2
   ATP + H2O + Pyruvate -> AMP + 2 H+ + Phosphoenolpyruvate + phosphate  (cytosol)
   Genes: BAE66_RS04175 or WP_000069375.1
   MetaNetX MNXR4414

33. fructose-1-phosphate kinase (FRUK), EC 2.7.1.56
   ATP + D-Fructose 1-phosphate -> ADP + D-Fructose 1,6-bisphosphate + H+  (cytosol)
   Genes: ((BAE66_RS07435 or WP_000091263.1) and unknown gene) or (WP_000053415.1 or BAE66_RS24285)
   MetaNetX MNXR2301

34. Glucose-1-phosphatase, irreversible (G1PPi)
   D-Glucose 1-phosphate + H2O -> D-glucose + phosphate  (cytosol)
   Genes: BAE66_RS25890

35. glucose-1-phosphate adenylyltransferase (GLGC), EC 2.7.7.27
   ATP + D-Glucose 1-phosphate + H+ -> ADP alpha-D-glucoside(2-) + Diphosphate  (cytosol)
   Genes: unknown gene and (WP_000253975.1 or BAE66_RS14365)
   MetaNetX MNXR33815

36. ATPD-glucose 6-phosphotransferase (HEXb), EC 2.7.1.1
   ATP + beta D-glucose -> ADP + beta-D-glucose 6-phosphate + H+  (cytosol)
   Genes: BAE66_RS08630 or WP_000170346.1
   MetaNetX MNXR5673

37. 3-Phospho-D-erythronate hydro-lyase (PEHL)
   3-Phospho-D-erythronate <-> H2O + Phosphoenol-4-deoxy-3-tetrulosonate  (cytosol)
   Genes: WP_001255609.1 or BAE66_RS07885

38. Phosphofructokinase (PFK_2), EC 2.7.1.11
   ATP + D-Tagatose 6-phosphate -> ADP + H+ + D-Tagatose 1,6-biphosphate  (cytosol)
   Genes: (unknown gene and (WP_000091263.1 or BAE66_RS07435)) or BAE66_RS17460 or (BAE66_RS24285 or WP_000053415.1)
   MetaNetX MNXR4173

Genes: WP_001387034.1, WP_000643236.1, BAE66_RS11215, WP_000078722.1, BAE66_RS16405, WP_000110337.1, BAE66_RS03065, WP_000012618.1, BAE66_RS10160, WP_000078239.1, BAE66_RS18325, BAE66_RS25715, WP_000775799.1, BAE66_RS02120, WP_000737352.1, BAE66_RS19605, BAE66_RS01350, BAE66_RS15395, BAE66_RS22180, BAE66_RS17255, WP_001386983.1, WP_000061766.1, BAE66_RS02770, BAE66_RS29085, WP_000115944.1, WP_000183978.1, WP_001075711.1, WP_000153502.1, BAE66_RS06825, 1240773.3.2106_3.peg, 1240773.3.1411_4.peg, 1240773.3.2272_5.peg, 1240773.3.2282_10.peg, 1240773.3.3507_10.peg, 1240773.3.3874_8.peg, BAE66_RS07435, WP_000091263.1, WP_000053415.1, BAE66_RS24285, BAE66_RS25890, WP_000789986.1, BAE66_RS18080, BAE66_RS24280, BAE66_RS17270, BAE66_RS24295, 1240773.3.498_11.peg, WP_000253975.1, BAE66_RS14365, WP_000170346.1, BAE66_RS08630, BAE66_RS15500, BAE66_RS20995, BAE66_RS21000, BAE66_RS22055, WP_001255609.1, BAE66_RS07885, 1240773.3.3498_22.peg, 1240773.3.916_23.peg, BAE66_RS17460, 1240773.3.3610_27.peg, 1240773.3.2273_30.peg, 1240773.3.4078_33.peg, 1240773.3.4859_33.peg, BAE66_RS23895, WP_000974363.1, BAE66_RS04175, WP_000069375.1, 1240773.3.1062_36.peg, 1240773.3.814_36.peg, 1240773.3.3501_45.peg